Cardiolipin Biosynthesis CL(8:0/12:0/i-19:0/20:0) (SMP0668547)

Organism: Rattus norvegicus
Category: Metabolite Pathway / Metabolic
Propagated by homology from SMP0227473

Summary:
Cardiolipin (CL) is an important component of the inner mitochondrial membrane where it constitutes about 20% of the total lipid composition. It is essential for the optimal function of numerous enzymes that are involved in mitochondrial energy metabolism (Wikipedia). Cardiolipin biosynthesis occurs mainly in the mitochondria, but there also exists an alternative synthesis route for CDP-diacylglycerol that takes place in the endoplasmic reticulum. This second route may supplement this pathway. All membrane-localized enzymes are coloured dark green in the image. First, dihydroxyacetone phosphate (or glycerone phosphate) from glycolysis is used by the cytosolic enzyme glycerol-3-phosphate dehydrogenase [NAD(+)] to synthesize sn-glycerol 3-phosphate. Second, the mitochondrial outer membrane enzyme glycerol-3-phosphate acyltransferase esterifies an acyl-group to the sn-1 position of sn-glycerol 3-phosphate to form 1-acyl-sn-glycerol 3-phosphate (lysophosphatidic acid or LPA). Third, the enzyme 1-acyl-sn-glycerol-3-phosphate acyltransferase converts LPA into phosphatidic acid (PA or 1,2-diacyl-sn-glycerol 3-phosphate) by esterifying an acyl-group to the sn-2 position of the glycerol backbone. PA is then transferred to the inner mitochondrial membrane to continue cardiolipin synthesis. Fourth, magnesium-dependent phosphatidate cytidylyltransferase catalyzes the conversion of PA into CDP-diacylglycerol. Fifth, CDP-diacylglycerol--glycerol-3-phosphate 3-phosphatidyltransferase synthesizes phosphatidylglycerophosphate (PGP). Sixth, phosphatidylglycerophosphatase and protein-tyrosine phosphatase dephosphorylates PGP to form phosphatidylglycerol (PG). Last, cardiolipin synthase catalyzes the synthesis of cardiolipin by transferring a phosphatidyl group from a second CDP-diacylglycerol to PG. It requires a divalent metal cation cofactor.

References:
PMID 15057822, PMID 22673903, PMID 15489334, PMID 15632090